# De Novo Triacylglycerol Biosynthesis TG(18:0/20:4(8Z,11Z,14Z,17Z)/22:2(13Z,16Z)) (SMP0066035, PW067045)

Organism: Mus musculus
Category: Metabolic
Propagated by homology from PW019657

## Reactions
1. NADH + Dihydroxyacetone phosphate + Hydrogen Ion => NAD + Glycerol 3-phosphate; enzyme: Glycerol-3-phosphate dehydrogenase [NAD(+)], cytoplasmic (Gpd1)
2. Stearoyl-CoA + Glycerol 3-phosphate => Coenzyme A + LPA(18:0/0:0); enzyme: Glycerol-3-phosphate acyltransferase 1, mitochondrial (Gpam)
3. Transport: LPA(18:0/0:0) [Mitochondrial Outer Membrane] => LPA(18:0/0:0) [Endoplasmic Reticulum Membrane]
4. LPA(18:0/0:0) + Eicosatetraenoyl-CoA => Coenzyme A + PA(18:0/20:4(8Z,11Z,14Z,17Z)); enzyme: 1-acyl-sn-glycerol-3-phosphate acyltransferase beta (Agpat2)
5. Water + PA(18:0/20:4(8Z,11Z,14Z,17Z)) => DG(18:0/20:4(8Z,11Z,14Z,17Z)/0:0) + Phosphate; enzyme: Phosphatidate phosphatase LPIN1 (Lpin1)
6. DG(18:0/20:4(8Z,11Z,14Z,17Z)/0:0) + Docosadienoyl-CoA => TG(18:0/20:4(8Z,11Z,14Z,17Z)/22:2(13Z,16Z)) + Coenzyme A; enzyme: Diacylglycerol O-acyltransferase 1 (Dgat1)

## Linked pathways
Glycolysis via Dihydroxyacetone phosphate

## Proteins
Diacylglycerol O-acyltransferase 1 (Dgat1, Q9Z2A7); Glycerol-3-phosphate acyltransferase 1, mitochondrial (Gpam, Q61586); Phosphatidate phosphatase LPIN1 (Lpin1, Q91ZP3); 1-acyl-sn-glycerol-3-phosphate acyltransferase beta (Agpat2, Q8K3K7); Glycerol-3-phosphate dehydrogenase [NAD(+)], cytoplasmic (Gpd1, P13707)

## Metabolites
Coenzyme A; DG(18:0/20:4(8Z,11Z,14Z,17Z)/0:0); Dihydroxyacetone phosphate; Docosadienoyl-CoA; Eicosatetraenoyl-CoA; Glycerol 3-phosphate; Hydrogen Ion; LPA(18:0/0:0); NAD; NADH; PA(18:0/20:4(8Z,11Z,14Z,17Z)); Phosphate; Stearoyl-CoA; TG(18:0/20:4(8Z,11Z,14Z,17Z)/22:2(13Z,16Z)); Water

## Summary
A triglyceride (TG, triacylglycerol, TAG, or triacylglyceride) is an ester derived from glycerol and three fatty acids. Triglycerides are the main constituents of body fat in humans and other animals, as well as vegetable fat. They are also present in the blood to enable the bidirectional transference of adipose fat and blood glucose from the liver, and are a major component of human skin oils (Wikipedia). De novo biosynthesis of triglycerides is also known as the phosphatidic acid pathway, and it is mainly associated with the liver and adipose tissue. All membrane-localized enzymes are coloured dark green in the image. First, dihydroxyacetone phosphate (or glycerone phosphate) from glycolysis is used by the cytosolic enzyme glycerol-3-phosphate dehydrogenase [NAD(+)] to synthesize sn-glycerol 3-phosphate. Second, the mitochondrial outer membrane enzyme glycerol-3-phosphate acyltransferase esterifies an acyl-group to the sn-1 position of sn-glycerol 3-phosphate to form 1-acyl-sn-glycerol 3-phosphate (lysophosphatidic acid or LPA). The next three steps are localized to the endoplasmic reticulum membrane. The enzyme 1-acyl-sn-glycerol-3-phosphate acyltransferase converts LPA into phosphatidic acid (1,2-diacyl-sn-glycerol 3-phosphate) by esterifying an acyl-group to the sn-2 position of the glycerol backbone. Next, magnesium-dependent phosphatidate phosphatase catalyzes the conversion of phosphatidic acid into diacylglycerol. Last, the enzyme diacylglycerol O-acyltransferase synthesizes triacylglycerol from diacylglycerol and a fatty acyl-CoA.

## References
PMID 8944226